One subsystem of Path2Models BMID000000140541, a genome-scale metabolic model of Baumannia cicadellinicola subsp. Homalodisca coagulata: 51 reactions and 68 genes.
The model assigns no subsystems; reactions are grouped by the KEGG pathway of their KEGG reaction, so a group may be only a fragment of its pathway. Arrows are two-way because the pipeline did not curate directions.

- pyruvate + ATP <=> H(+) + ADP + phosphoenolpyruvate in the intracellular. ATP:pyruvate 2-O-phosphotransferase (EC 2.7.1.40), encoded by BCI_0310 or BCI_0007 or MetaCyc_GI6Q_310_MONOMER.
- H(+) + pyruvate + GTP <=> H(+) + GDP(2-) + phosphoenolpyruvate in the intracellular. GTP:pyruvate 2-O-phosphotransferase (EC 2.7.1.40), encoded by BCI_0310 or BCI_0007.
- thioredoxin + GDP(2-) <=> thioredoxin disulfide + H2O + dGDP in the intracellular. 2'-Deoxyguanosine 5'-diphosphate:oxidized-thioredoxin 2'-oxidoreductase (EC 1.17.4.1), encoded by BCI_0385 or BCI_0386.
- dGDP + ADP <=> ATP + dGMP(2-) in the intracellular. ATP:dGMP phosphotransferase (EC 2.7.4.12, 2.7.4.8), encoded by BCI_0110.
- H(+) + ATP + dGDP <=> dGTP(3-) + ADP in the intracellular. ATP:dGDP phosphotransferase (EC 2.7.4.6), encoded by BCI_0007 or BCI_0310 or MetaCyc_GI6Q_7_MONOMER.
- diphosphate(3-) + DNA <=> dGTP(3-) + DNA in the intracellular. Deoxyguanosine 5'-triphosphate:DNA deoxynucleotidyltransferase (DNA-directed) (EC 2.7.7.7), encoded by BCI_0114 or BCI_0115 or BCI_0132 or BCI_0233 or BCI_0286 or BCI_0430 or BCI_0473 or BCI_0538 or BCI_0625.
- pyruvate + dGTP(3-) <=> H(+) + dGDP + phosphoenolpyruvate in the intracellular. dGTP:pyruvate 2-O-phosphotransferase (EC 2.7.1.40), encoded by BCI_0310 or BCI_0007.
- pyruvate + dATP <=> H(+) + dADP + phosphoenolpyruvate in the intracellular. dATP:pyruvate 2-O-phosphotransferase (EC 2.7.1.40), encoded by BCI_0310 or BCI_0007.
- ATP + dADP <=> dATP + ADP in the intracellular. ATP:dADP phosphotransferase (EC 2.7.4.6), encoded by BCI_0007 or BCI_0310 or MetaCyc_GI6Q_7_MONOMER.
- diphosphate(3-) + DNA <=> dATP + DNA in the intracellular. Deoxyadenosine 5'-triphosphate:DNA deoxynucleotidyltransferase (DNA-directed) (EC 2.7.7.7), encoded by BCI_0114 or BCI_0115 or BCI_0132 or BCI_0233 or BCI_0286 or BCI_0430 or BCI_0473 or BCI_0538 or BCI_0625.
- thioredoxin + ADP <=> thioredoxin disulfide + H2O + dADP in the intracellular. 2'-Deoxyadenosine 5'-diphosphate:oxidized-thioredoxin 2'-oxidoreductase (EC 1.17.4.1), encoded by BCI_0385 or BCI_0386 or MetaCyc_GI6Q_385_MONOMER or MetaCyc_GI6Q_386_MONOMER.
- dADP + ADP <=> ATP + dAMP in the intracellular. ATP:dAMP phosphotransferase (EC 2.7.4.11, 2.7.4.3), encoded by BCI_0118.
- H(+) + IMP(2-) + L-aspartate(1-) + GTP <=> 2 H(+) + GDP(2-) + N(6)-(1,2-dicarboxylatoethyl)-AMP(4-) + phosphate in the intracellular. IMP:L-aspartate ligase (GDP-forming) (EC 6.3.4.4), encoded by BCI_0577 or MetaCyc_GI6Q_577_MONOMER.
- AMP + fumarate(2-) <=> N(6)-(1,2-dicarboxylatoethyl)-AMP(4-) in the intracellular. N6-(1,2-dicarboxyethyl)AMP AMP-lyase (fumarate-forming) (EC 4.3.2.2), encoded by BCI_0423 or MetaCyc_GI6Q_423_MONOMER.
- H(+) + GMP(3-) + ATP <=> GDP(2-) + ADP in the intracellular. ATP:GMP phosphotransferase (EC 2.7.4.8), encoded by BCI_0110 or MetaCyc_GI6Q_110_MONOMER.
- A 3'-phosphopolynucleotide + phosphate <=> GDP(2-) + A 3'-phosphopolynucleotide in the intracellular. polyribonucleotide:phosphate guanylyltransferase (EC 2.7.7.8), encoded by BCI_0627.
- A 3'-phosphopolynucleotide + phosphate <=> A 3'-phosphopolynucleotide + ADP in the intracellular. polyribonucleotide:phosphate adenylyltransferase (EC 2.7.7.8), encoded by BCI_0627.
- ATP + A 3'-phosphopolynucleotide <=> diphosphate(3-) + A 3'-phosphopolynucleotide in the intracellular. ATP:polynucleotide adenylyltransferase (EC 2.7.7.19, 2.7.7.48, 2.7.7.6), encoded by BCI_0111 or BCI_0353 or BCI_0502 or BCI_0503.
- A 3'-phosphopolynucleotide + GTP <=> diphosphate(3-) + A 3'-phosphopolynucleotide in the intracellular. GTP:RNA guanylyltransferase (DNA-directed) (EC 2.7.7.48, 2.7.7.6), encoded by BCI_0111 or BCI_0353 or BCI_0502 or BCI_0503.
- H2O + L-glutamine zwitterion + 5-phosphoribosyl diphosphate <=> diphosphate(3-) + 5-phosphonato-D-ribosylaminium(1-) + L-glutamate in the intracellular. 5-phosphoribosylamine:diphosphate phospho-alpha-D-ribosyltransferase (glutamate-amidating) (EC 2.4.2.14), encoded by BCI_0368 or MetaCyc_GI6Q_368_MONOMER.
- H2O + 5'-xanthylate(2-) + ATP + L-glutamine zwitterion <=> 2 H(+) + diphosphate(3-) + GMP(3-) + AMP + L-glutamate in the intracellular. Xanthosine-5'-phosphate:L-glutamine amido-ligase (AMP-forming) (EC 6.3.4.1, 6.3.5.2), encoded by BCI_0650 or MetaCyc_GI6Q_650_MONOMER.
- H2O + ATP + L-glutamine zwitterion + N(2)-formyl-N(1)-(5-phospho-D-ribosyl)glycinamide(2-) <=> H(+) + 2-(Formamido)-N1-(5-prime-phosphoribosyl)acetamidine + ADP + L-glutamate + phosphate in the intracellular. 5'-Phosphoribosylformylglycinamide:L-glutamine amido-ligase (ADP-forming) (EC 6.3.5.3), encoded by BCI_0002 or MetaCyc_GI6Q_2_MONOMER.
- H(+) + ATP + 2-(Formamido)-N1-(5-prime-phosphoribosyl)acetamidine <=> H(+) + 5-amino-1-(5-phosphonato-D-ribosyl)imidazol-3-ium + ADP + phosphate in the intracellular. 2-(Formamido)-N1-(5-phosphoribosyl)acetamidine cyclo-ligase (ADP-forming) (EC 6.3.3.1), encoded by BCI_0072 or MetaCyc_GI6Q_72_MONOMER.
- 2 H(+) + 5-carboxylatoamino-1-(5-O-phosphonato-D-ribosyl)imidazole(3-) + ADP + phosphate <=> ATP + 5-amino-1-(5-phosphonato-D-ribosyl)imidazol-3-ium + bicarbonate in the intracellular. 5-amino-1-(5-phospho-D-ribosyl)imidazole:carbon-dioxide ligase (ADP-forming) (EC 6.3.4.18), encoded by BCI_0119.
- 2 H(+) + 5-amino-1-(5-phosphonato-D-ribosyl)imidazole-4-carboxylate <=> CO(2) + 5-amino-1-(5-phosphonato-D-ribosyl)imidazol-3-ium in the intracellular. 1-(5-phospho-D-ribosyl)-5-amino-4-imidazolecarboxylate carboxy-lyase (EC 4.1.1.21), encoded by MetaCyc_GI6Q_119_MONOMER or MetaCyc_GI6Q_120_MONOMER.
- 2 H(+) + diphosphate(3-) + GMP(3-) + AMP <=> NH4(+) + 5'-xanthylate(2-) + ATP in the intracellular. Xanthosine-5'-phosphate:ammonia ligase (AMP-forming) (EC 6.3.4.1, 6.3.5.2), encoded by BCI_0650 or MetaCyc_GI6Q_650_MONOMER.
- H(+) + NADH(2-) + 5'-xanthylate(2-) <=> IMP(2-) + H2O + NAD(+) in the intracellular. IMP:NAD+ oxidoreductase (EC 1.1.1.205), encoded by BCI_0651 or MetaCyc_GI6Q_651_MONOMER.
- IMP(2-) + H2O <=> 5-formamido-1-(5-phospho-D-ribosyl)imidazole-4-carboxamide(2-) in the intracellular. IMP 1,2-hydrolase (decyclizing) (EC 2.1.2.3, 3.5.4.10), encoded by BCI_0035 or MetaCyc_GI6Q_35_MONOMER.
- 10-formyltetrahydrofolate(2-) + 5-amino-1-(5-phospho-D-ribosyl)imidazole-4-carboxamide(2-) <=> 5-formamido-1-(5-phospho-D-ribosyl)imidazole-4-carboxamide(2-) + (6S)-5,6,7,8-tetrahydrofolate in the intracellular. 10-Formyltetrahydrofolate:5'-phosphoribosyl-5-amino-4-imidazolecarboxamide formyltransferase (EC 2.1.2.3), encoded by BCI_0035 or BCI_0073 or MetaCyc_GI6Q_35_MONOMER.
- ATP + 5-amino-1-(5-phospho-D-ribosyl)imidazole-4-carboxamide(2-) + formate <=> 5-formamido-1-(5-phospho-D-ribosyl)imidazole-4-carboxamide(2-) + ADP + phosphate in the intracellular. 5-formaminoimidazole-4-carboxamide-1-beta-D-ribofuranosyl 5'-monophosphate synthetase (EC 6.3.4.-), encoded by BCI_0035.
- H(+) + N(2)-formyl-N(1)-(5-phospho-D-ribosyl)glycinamide(2-) + (6S)-5,6,7,8-tetrahydrofolate <=> 10-formyltetrahydrofolate(2-) + N(1)-(5-phospho-D-ribosyl)glycinamide(1-) in the intracellular. 10-Formyltetrahydrofolate:5'-phosphoribosylglycinamide formyltransferase (EC 2.1.2.2), encoded by BCI_0073 or BCI_0035 or MetaCyc_GI6Q_73_MONOMER.
- H(+) + N(1)-(5-phospho-D-ribosyl)glycinamide(1-) + ADP + phosphate <=> glycine + ATP + 5-phosphonato-D-ribosylaminium(1-) in the intracellular. 5-Phospho-D-ribosylamine:glycine ligase (ADP-forming) (EC 6.3.4.13), encoded by BCI_0036 or MetaCyc_GI6Q_36_MONOMER.
- guanine + 5-phosphoribosyl diphosphate <=> diphosphate(3-) + GMP(3-) in the intracellular. GMP:diphosphate 5-phospho-alpha-D-ribosyltransferase (EC 2.4.2.22, 2.4.2.7, 2.4.2.8), no gene assigned.
- H(+) + ATP + sulfate <=> diphosphate(3-) + adenosine 5'-phosphosulfate in the intracellular. ATP:sulfate adenylyltransferase (EC 2.7.7.4), encoded by BCI_0213 or BCI_0214 or MetaCyc_GI6Q_213_MONOMER or MetaCyc_GI6Q_214_MONOMER.
- H(+) + 3'-phosphoadenosine-5'-phosphosulfate + ADP <=> adenosine 5'-phosphosulfate + ATP in the intracellular. ATP:adenylylsulfate 3'-phosphotransferase (EC 2.7.1.25), encoded by BCI_0212 or BCI_0570 or MetaCyc_GI6Q_212_MONOMER.
- adenine + 5-phosphoribosyl diphosphate <=> diphosphate(3-) + AMP in the intracellular. AMP:diphosphate phospho-D-ribosyltransferase (EC 2.4.2.7, 2.4.2.8), no gene assigned.
- H(+) + GTP + ADP <=> ATP + GDP(2-) in the intracellular. ATP:GDP phosphotransferase (EC 2.7.4.6, 2.7.4.8), encoded by BCI_0007 or BCI_0310 or MetaCyc_GI6Q_7_MONOMER.
- H(+) + H2O + GTP <=> H(+) + GDP(2-) + phosphate in the intracellular. GTP phosphohydrolase (EC 3.6.1.15, 3.6.1.3, 3.6.1.5, 3.6.5.-, 3.6.5.1, 3.6.5.2, 3.6.5.3, 3.6.5.4, 3.6.5.5, 3.6.5.6, 3.6.5.n1), encoded by MetaCyc_GI6Q_495_MONOMER or MetaCyc_GI6Q_642_MONOMER.
- H(+) + AMP + 5-phosphoribosyl diphosphate <=> ATP + D-ribose 5-phosphate in the intracellular. ATP:D-ribose-5-phosphate diphosphotransferase (EC 2.7.6.1), encoded by BCI_0293 or MetaCyc_GI6Q_293_MONOMER.
- H2O + ADP-D-ribose <=> 2 H(+) + AMP + D-ribose 5-phosphate in the intracellular. ADP-ribose ribophosphohydrolase (EC 3.6.1.-, 3.6.1.13, 3.6.1.21, 3.6.1.53), encoded by BCI_0014 or MetaCyc_GI6Q_14_MONOMER.
- (2S)-2-[5-amino-1-(5-O-phosphonato-beta-D-ribosyl)imidazole-4-carboxamido]succinate <=> 5-amino-1-(5-phospho-D-ribosyl)imidazole-4-carboxamide(2-) + fumarate(2-) in the intracellular. 1-(5'-Phosphoribosyl)-5-amino-4-(N-succinocarboxamide)-imidazole AMP-lyase (EC 4.3.2.2), encoded by BCI_0423 or MetaCyc_GI6Q_423_MONOMER.
- H(+) + (2S)-2-[5-amino-1-(5-O-phosphonato-beta-D-ribosyl)imidazole-4-carboxamido]succinate + ADP + phosphate <=> ATP + L-aspartate(1-) + 5-amino-1-(5-phosphonato-D-ribosyl)imidazole-4-carboxylate in the intracellular. 1-(5-Phosphoribosyl)-5-amino-4-carboxyimidazole:L-aspartate ligase (ADP-forming) (EC 6.3.2.6), encoded by BCI_0071 or MetaCyc_GI6Q_71_MONOMER.
- 5-amino-1-(5-phosphonato-D-ribosyl)imidazole-4-carboxylate <=> 5-carboxylatoamino-1-(5-O-phosphonato-D-ribosyl)imidazole(3-) in the intracellular. 5-carboxyamino-1-(5-phospho-D-ribosyl)imidazole carboxymutase (EC 5.4.99.18), encoded by BCI_0120.
- ATP + ADP <=> ATP + ADP in the intracellular. ATP:ADP phosphatransferase (EC 2.4.2.12, 2.7.4.6, 3.6.4.10), encoded by BCI_0007 or BCI_0310.
- AMP + ATP <=> 2 ADP in the intracellular. ATP:AMP phosphotransferase (EC 2.7.4.3), encoded by BCI_0118 or MetaCyc_GI6Q_118_MONOMER.
- H(+) + ATP + IDP <=> ITP(3-) + ADP in the intracellular. ATP:IDP phosphotransferase (EC 2.7.4.6), encoded by BCI_0007.
- 2 H(+) + 2 ADP <=> P(1),P(4)-bis(5'-adenosyl) tetraphosphate(4-) + H2O in the intracellular. P1,P4-bis(5'-adenosyl)-tetraphosphate nucleotidebisphosphohydrolase (EC 3.6.1.41), encoded by BCI_0562 or MetaCyc_GI6Q_562_MONOMER.
- dIDP + ATP <=> dITP + ADP in the intracellular. ATP:dIDP phosphotransferase (EC 2.7.4.6), encoded by BCI_0007.
- H2O + ATP <=> H(+) + ADP + phosphate in the intracellular. ATP phosphohydrolase (EC 3.6.3.6), encoded by MetaCyc_GI6Q_127_MONOMER.
- adenosine + phosphate <=> adenine + alpha-D-ribose 1-phosphate(2-) in the intracellular. Adenosine:phosphate alpha-D-ribosyltransferase (EC 2.4.2.1, 2.4.2.28), no gene assigned.
- guanine + alpha-D-ribose 1-phosphate(2-) <=> guanosine + phosphate in the intracellular. guanosine:phosphate alpha-D-ribosyltransferase (EC 2.4.2.1, 2.4.2.15), no gene assigned.

Genes: BCI_0310, BCI_0007, MetaCyc_GI6Q_310_MONOMER, BCI_0293, MetaCyc_GI6Q_293_MONOMER, BCI_0385, BCI_0386, BCI_0368, MetaCyc_GI6Q_368_MONOMER, BCI_0036, MetaCyc_GI6Q_36_MONOMER, BCI_0073, BCI_0035, MetaCyc_GI6Q_73_MONOMER, BCI_0072, MetaCyc_GI6Q_72_MONOMER, MetaCyc_GI6Q_35_MONOMER, BCI_0423, MetaCyc_GI6Q_423_MONOMER, BCI_0071, MetaCyc_GI6Q_71_MONOMER, BCI_0627, BCI_0111, BCI_0353, BCI_0502, BCI_0503, BCI_0114, BCI_0115, BCI_0132, BCI_0233, BCI_0286, BCI_0430, BCI_0473, BCI_0538, BCI_0625, MetaCyc_GI6Q_7_MONOMER, MetaCyc_GI6Q_385_MONOMER, MetaCyc_GI6Q_386_MONOMER, BCI_0118, MetaCyc_GI6Q_118_MONOMER, BCI_0577, MetaCyc_GI6Q_577_MONOMER, BCI_0651, MetaCyc_GI6Q_651_MONOMER, BCI_0650, MetaCyc_GI6Q_650_MONOMER, BCI_0110, MetaCyc_GI6Q_110_MONOMER, BCI_0562, MetaCyc_GI6Q_562_MONOMER, BCI_0213, BCI_0214, MetaCyc_GI6Q_213_MONOMER, MetaCyc_GI6Q_214_MONOMER, BCI_0212, BCI_0570, MetaCyc_GI6Q_212_MONOMER, BCI_0002, MetaCyc_GI6Q_2_MONOMER, BCI_0014, MetaCyc_GI6Q_14_MONOMER, BCI_0119, BCI_0120, MetaCyc_GI6Q_127_MONOMER, MetaCyc_GI6Q_495_MONOMER, MetaCyc_GI6Q_642_MONOMER, MetaCyc_GI6Q_119_MONOMER, MetaCyc_GI6Q_120_MONOMER

Subsystem: Purine metabolism